CP038001 (sDiegoMart/coralme): Glycerophospholipid metabolism
Organism: an organism or community that the file does not name
117 reactions and 19 genes.
The model file names no subsystems; reactions are grouped by the subsystem or pathway that their identifiers have in BiGG, VMH, KEGG or MetaCyc, so a group may be only a fragment of its pathway.

- Phosphate + H+ + Dodecanoyl-ACP (n-C12:0ACP) → Acyl carrier protein + Dodecanoly-phosphate (n-C12:0) in the cytosol. Acyl-(acyl carrier protein):phosphate acyltransferase (C12:0) (EC 2.3.1.15), encoded by G_PA14_25670 [DCC84_25585] and G_PA14_25640 [DCC84_25600].
- Dodecanoly-phosphate (n-C12:0) + Glycerol 3-phosphate → Phosphate + H+ + 1-dodecanoyl-sn-glycerol 3-phosphate in the cytosol. Acyl-phosphate:glycerol-3-phosphate acyltransferase (C12:0) (EC 2.3.1.15), encoded by G_PA14_07580 [DCC84_30960].
- Dodecanoyl-ACP (n-C12:0ACP) + 1-dodecanoyl-sn-glycerol 3-phosphate → Acyl carrier protein + 1,2-didodecanoyl-sn-glycerol 3-phosphate in the cytosol. 1-tetradecanoyl-sn-glycerol 3-phosphate O-acyltransferase (n-C12:0) (EC 2.3.1.51), encoded by G_PA14_00060 [DCC84_00050] or G_PA14_56570 [DCC84_06880].
- H+ + CTP + 1,2-didodecanoyl-sn-glycerol 3-phosphate → Diphosphate + CDP-1,2-didodecanoylglycerol in the cytosol. CDP-diacylglycerol synthetase (n-C12:0) (EC 2.7.7.41), encoded by G_PA14_17120 [DCC84_06265].
- Glycerol 3-phosphate + CDP-1,2-didodecanoylglycerol → H+ + CMP + Phosphatidylglycerophosphate (didodecanoyl, n-C12:0) in the cytosol. Phosphatidylglycerol synthase (n-C12:0) (EC 2.7.8.5), encoded by G_PA14_30670 [DCC84_13330].
- H2O + Phosphatidylglycerophosphate (didodecanoyl, n-C12:0) → Phosphate + Phosphatidylglycerol (didodecanoyl, n-C12:0) in the cytosol. Phosphatidylglycerol phosphate phosphatase (n-C14:0) (EC 3.1.3.27), encoded by G_PA14_11470 [PA14_11470].
- L-Serine + CDP-1,2-didodecanoylglycerol → H+ + CMP + Phosphatidylserine (didodecanoyl, n-C12:0) in the cytosol. Phosphatidylserine syntase (n-C12:0) (EC 2.7.8.8), encoded by G_PA14_62120 [DCC84_04290].
- H+ + Phosphatidylserine (didodecanoyl, n-C12:0) → Phosphatidylethanolamine (didodecanoyl, n-C12:0) + CO2 in the cytosol. Phosphatidylserine decarboxylase (n-C12:0) (EC 4.1.1.65), encoded by G_PA14_65500 [DCC84_02670].
- Phosphate + H+ + Myristoyl-ACP (n-C14:0ACP) → Acyl carrier protein + Tetradecanoyl-phosphate (n-C14:0) in the cytosol. Acyl-(acyl carrier protein):phosphate acyltransferase (C14:0) (EC 2.3.1.15), encoded by G_PA14_25670 [DCC84_25585] and G_PA14_25640 [DCC84_25600].
- Tetradecanoyl-phosphate (n-C14:0) + Glycerol 3-phosphate → Phosphate + H+ + 1-tetradecanoyl-sn-glycerol 3-phosphate in the cytosol. Acyl-phosphate:glycerol-3-phosphate acyltransferase (C14:0) (EC 2.3.1.15), encoded by G_PA14_07580 [DCC84_30960].
- Myristoyl-ACP (n-C14:0ACP) + 1-tetradecanoyl-sn-glycerol 3-phosphate → Acyl carrier protein + 1,2-ditetradecanoyl-sn-glycerol 3-phosphate in the cytosol. 1-tetradecanoyl-sn-glycerol 3-phosphate O-acyltransferase (n-C14:0) (EC 2.3.1.51), encoded by G_PA14_00060 [DCC84_00050] or G_PA14_56570 [DCC84_06880].
- H+ + CTP + 1,2-ditetradecanoyl-sn-glycerol 3-phosphate → Diphosphate + CDP-1,2-ditetradecanoylglycerol in the cytosol. CDP-diacylglycerol synthetase (n-C14:0) (EC 2.7.7.41), encoded by G_PA14_17120 [DCC84_06265].
- Glycerol 3-phosphate + CDP-1,2-ditetradecanoylglycerol → H+ + CMP + Phosphatidylglycerophosphate (ditetradecanoyl, n-C14:0) in the cytosol. Phosphatidylglycerol synthase (n-C14:0) (EC 2.7.8.5), encoded by G_PA14_30670 [DCC84_13330].
- L-Serine + CDP-1,2-ditetradecanoylglycerol → H+ + CMP + Phosphatidylserine (ditetradecanoyl, n-C14:0) in the cytosol. Phosphatidylserine syntase (n-C14:0) (EC 2.7.8.8), encoded by G_PA14_62120 [DCC84_04290].
- H+ + Phosphatidylserine (ditetradecanoyl, n-C14:0) → Phosphatidylethanolamine (ditetradecanoyl, n-C14:0) + CO2 in the cytosol. Phosphatidylserine decarboxylase (n-C14:0) (EC 4.1.1.65), encoded by G_PA14_65500 [DCC84_02670].
- Phosphate + H+ + Cis-tetradec-7-enoyl-[acyl-carrier protein] (n-C14:1) → Acyl carrier protein + Tetradecanoyl-phosphate (n-C14:1) in the cytosol. Acyl-(acyl carrier protein):phosphate acyltransferase (C14:1) (EC 2.3.1.15), encoded by G_PA14_25670 [DCC84_25585] and G_PA14_25640 [DCC84_25600].
- Tetradecanoyl-phosphate (n-C14:1) + Glycerol 3-phosphate → Phosphate + H+ + 1-tetradec-7-enoyl-sn-glycerol 3-phosphate in the cytosol. Acyl-phosphate:glycerol-3-phosphate acyltransferase (C14:1) (EC 2.3.1.15), encoded by G_PA14_07580 [DCC84_30960].
- Cis-tetradec-7-enoyl-[acyl-carrier protein] (n-C14:1) + 1-tetradec-7-enoyl-sn-glycerol 3-phosphate → Acyl carrier protein + 1,2-ditetradec-7-enoyl-sn-glycerol 3-phosphate in the cytosol. 1-tetradec-7-enoyl-sn-glycerol 3-phosphate O-acyltransferase (n-C14:1) (EC 2.3.1.51), encoded by G_PA14_00060 [DCC84_00050] or G_PA14_56570 [DCC84_06880].
- H+ + CTP + 1,2-ditetradec-7-enoyl-sn-glycerol 3-phosphate → Diphosphate + CDP-1,2-ditetradec-7-enoylglycerol in the cytosol. CDP-diacylglycerol synthetase (n-C14:1) (EC 2.7.7.41), encoded by G_PA14_17120 [DCC84_06265].
- Glycerol 3-phosphate + CDP-1,2-ditetradec-7-enoylglycerol → H+ + CMP + Phosphatidylglycerophosphate (ditetradec-7-enoyl, n-C14:1) in the cytosol. Phosphatidylglycerol synthase (n-C14:1) (EC 2.7.8.5), encoded by G_PA14_30670 [DCC84_13330].
- L-Serine + CDP-1,2-ditetradec-7-enoylglycerol → H+ + CMP + Phosphatidylserine (ditetradec-7-enoyl, n-C14:1) in the cytosol. Phosphatidylserine syntase (n-C14:1) (EC 2.7.8.8), encoded by G_PA14_62120 [DCC84_04290].
- H+ + Phosphatidylserine (ditetradec-7-enoyl, n-C14:1) → Phosphatidylethanolamine (ditetradec-7-enoyl, n-C14:1) + CO2 in the cytosol. Phosphatidylserine decarboxylase (n-C14:1) (EC 4.1.1.65), encoded by G_PA14_65500 [DCC84_02670].
- Phosphate + H+ + Palmitoyl-ACP (n-C16:0ACP) → Acyl carrier protein + Hexadecanoyl-phosphate (n-C16:0) in the cytosol. Acyl-(acyl carrier protein):phosphate acyltransferase (C16:0) (EC 2.3.1.15), encoded by G_PA14_25670 [DCC84_25585] and G_PA14_25640 [DCC84_25600].
- Hexadecanoyl-phosphate (n-C16:0) + Glycerol 3-phosphate → Phosphate + H+ + 1-hexadecanoyl-sn-glycerol 3-phosphate in the cytosol. Acyl-phosphate:glycerol-3-phosphate acyltransferase (C16:0) (EC 2.3.1.15), encoded by G_PA14_07580 [DCC84_30960].
- Palmitoyl-ACP (n-C16:0ACP) + 1-hexadecanoyl-sn-glycerol 3-phosphate → Acyl carrier protein + 1,2-dihexadecanoyl-sn-glycerol 3-phosphate in the cytosol. 1-hexadecanoyl-sn-glycerol 3-phosphate O-acyltransferase (n-C16:0) (EC 2.3.1.51), encoded by G_PA14_00060 [DCC84_00050] or G_PA14_56570 [DCC84_06880].
- H+ + CTP + 1,2-dihexadecanoyl-sn-glycerol 3-phosphate → Diphosphate + CDP-1,2-dihexadecanoylglycerol in the cytosol. CDP-diacylglycerol synthetase (n-C16:0) (EC 2.7.7.41), encoded by G_PA14_17120 [DCC84_06265].
- Glycerol 3-phosphate + CDP-1,2-dihexadecanoylglycerol → H+ + CMP + Phosphatidylglycerophosphate (dihexadecanoyl, n-C16:0) in the cytosol. Phosphatidylglycerol synthase (n-C16:0) (EC 2.7.8.5), encoded by G_PA14_30670 [DCC84_13330].
- H2O + Phosphatidylglycerophosphate (dihexadecanoyl, n-C16:0) → Phosphate + Phosphatidylglycerol (dihexadecanoyl, n-C16:0) in the cytosol. Phosphatidylglycerol phosphate phosphatase (n-C16:0) (EC 3.1.3.27), encoded by G_PA14_11470 [PA14_11470].
- L-Serine + CDP-1,2-dihexadecanoylglycerol → H+ + CMP + Phosphatidylserine (dihexadecanoyl, n-C16:0) in the cytosol. Phosphatidylserine syntase (n-C16:0) (EC 2.7.8.8), encoded by G_PA14_62120 [DCC84_04290].
- H+ + Phosphatidylserine (dihexadecanoyl, n-C16:0) → Phosphatidylethanolamine (dihexadecanoyl, n-C16:0) + CO2 in the cytosol. Phosphatidylserine decarboxylase (n-C16:0) (EC 4.1.1.65), encoded by G_PA14_65500 [DCC84_02670].
- Phosphate + H+ + Cis-hexadec-9-enoyl-[acyl-carrier protein] (n-C16:1) → Acyl carrier protein + Hexadecanoyl-phosphate (n-C16:1) in the cytosol. Acyl-(acyl carrier protein):phosphate acyltransferase (C16:1) (EC 2.3.1.15), encoded by G_PA14_25670 [DCC84_25585] and G_PA14_25640 [DCC84_25600].
- Hexadecanoyl-phosphate (n-C16:1) + Glycerol 3-phosphate → Phosphate + H+ + 1-hexadec-9-enoyl-sn-glycerol 3-phosphate in the cytosol. Acyl-phosphate:glycerol-3-phosphate acyltransferase (C16:1) (EC 2.3.1.15), encoded by G_PA14_07580 [DCC84_30960].
- Cis-hexadec-9-enoyl-[acyl-carrier protein] (n-C16:1) + 1-hexadec-9-enoyl-sn-glycerol 3-phosphate → Acyl carrier protein + 1,2-dihexadec-9-enoyl-sn-glycerol 3-phosphate in the cytosol. 1-hexadec-7-enoyl-sn-glycerol 3-phosphate O-acyltransferase (n-C16:1) (EC 2.3.1.51), encoded by G_PA14_00060 [DCC84_00050] or G_PA14_56570 [DCC84_06880].
- H+ + CTP + 1,2-dihexadec-9-enoyl-sn-glycerol 3-phosphate → Diphosphate + CDP-1,2-dihexadec-9-enoylglycerol in the cytosol. CDP-diacylglycerol synthetase (n-C16:1) (EC 2.7.7.41), encoded by G_PA14_17120 [DCC84_06265].
- Glycerol 3-phosphate + CDP-1,2-dihexadec-9-enoylglycerol → H+ + CMP + Phosphatidylglycerophosphate (dihexadec-9-enoyl, n-C16:1) in the cytosol. Phosphatidylglycerol synthase (n-C16:1) (EC 2.7.8.5), encoded by G_PA14_30670 [DCC84_13330].
- H2O + Phosphatidylglycerophosphate (dihexadec-9-enoyl, n-C16:1) → Phosphate + Phosphatidylglycerol (dihexadec-9-enoyl, n-C16:1) in the cytosol. Phosphatidylglycerol phosphate phosphatase (n-C16:1) (EC 3.1.3.27), encoded by G_PA14_11470 [PA14_11470].
- L-Serine + CDP-1,2-dihexadec-9-enoylglycerol → H+ + CMP + Phosphatidylserine (dihexadec-9-enoyl, n-C16:1) in the cytosol. Phosphatidylserine syntase (n-C16:1) (EC 2.7.8.8), encoded by G_PA14_62120 [DCC84_04290].
- H+ + Phosphatidylserine (dihexadec-9-enoyl, n-C16:1) → Phosphatidylethanolamine (dihexadec-9enoyl, n-C16:1) + CO2 in the cytosol. Phosphatidylserine decarboxylase (n-C16:1) (EC 4.1.1.65), encoded by G_PA14_65500 [DCC84_02670].
- H2O + 1,2-dihexadec-9-enoyl-sn-glycerol 3-phosphate → Phosphate + 1,2-Diacyl-sn-glycerol (dihexadec-9-enoyl, n-C16:1) in the cytosol. Phosphatidate phosphatase (n-C16:1), no gene assigned.
- ATP + 1,2-Diacyl-sn-glycerol (dihexadec-9-enoyl, n-C16:1) → ADP + H+ + 1,2-dihexadec-9-enoyl-sn-glycerol 3-phosphate in the cytosol. Diacylglycerol kinase (n-C16:1) (EC 2.7.1.107), encoded by G_PA14_17675 [DCC84_27455].
- Phosphate + H+ + Octadecanoyl-ACP (n-C18:0ACP) → Acyl carrier protein + Octadecanoyl-phosphate (n-C18:0) in the cytosol. Acyl-(acyl carrier protein):phosphate acyltransferase (C18:0) (EC 2.3.1.15), encoded by G_PA14_25670 [DCC84_25585] and G_PA14_25640 [DCC84_25600].
- Octadecanoyl-phosphate (n-C18:0) + Glycerol 3-phosphate → Phosphate + H+ + 1-octadecanoyl-sn-glycerol 3-phosphate in the cytosol. Acyl-phosphate:glycerol-3-phosphate acyltransferase (C18:0) (EC 2.3.1.15), encoded by G_PA14_07580 [DCC84_30960].
- Octadecanoyl-ACP (n-C18:0ACP) + 1-octadecanoyl-sn-glycerol 3-phosphate → Acyl carrier protein + 1,2-dioctadecanoyl-sn-glycerol 3-phosphate in the cytosol. 1-octadecanoyl-sn-glycerol 3-phosphate O-acyltransferase (n-C18:0) (EC 2.3.1.51), encoded by G_PA14_00060 [DCC84_00050] or G_PA14_56570 [DCC84_06880].
- H+ + CTP + 1,2-dioctadecanoyl-sn-glycerol 3-phosphate → Diphosphate + CDP-1,2-dioctadecanoylglycerol in the cytosol. CDP-diacylglycerol synthetase (n-C18:0) (EC 2.7.7.41), encoded by G_PA14_17120 [DCC84_06265].
- Glycerol 3-phosphate + CDP-1,2-dioctadecanoylglycerol → H+ + CMP + Phosphatidylglycerophosphate (dioctadecanoyl, n-C18:0) in the cytosol. Phosphatidylglycerol synthase (n-C18:0) (EC 2.7.8.5), encoded by G_PA14_30670 [DCC84_13330].
- H2O + Phosphatidylglycerophosphate (dioctadecanoyl, n-C18:0) → Phosphate + Phosphatidylglycerol (dioctadecanoyl, n-C18:0) in the cytosol. Phosphatidylglycerol phosphate phosphatase (n-C18:0) (EC 3.1.3.27), encoded by G_PA14_11470 [PA14_11470].
- L-Serine + CDP-1,2-dioctadecanoylglycerol → H+ + CMP + Phosphatidylserine (dioctadecanoyl, n-C18:0) in the cytosol. Phosphatidylserine syntase (n-C18:0) (EC 2.7.8.8), encoded by G_PA14_62120 [DCC84_04290].
- H+ + Phosphatidylserine (dioctadecanoyl, n-C18:0) → Phosphatidylethanolamine (dioctadecanoyl, n-C18:0) + CO2 in the cytosol. Phosphatidylserine decarboxylase (n-C18:0) (EC 4.1.1.65), encoded by G_PA14_65500 [DCC84_02670].
- Phosphate + H+ + Cis-octadec-11-enoyl-[acyl-carrier protein] (n-C18:1) → Acyl carrier protein + Octadecanoyl-phosphate (n-C18:1) in the cytosol. Acyl-(acyl carrier protein):phosphate acyltransferase (C18:1) (EC 2.3.1.15), encoded by G_PA14_25670 [DCC84_25585] and G_PA14_25640 [DCC84_25600].
- Octadecanoyl-phosphate (n-C18:1) + Glycerol 3-phosphate → Phosphate + H+ + 1-octadec-11-enoyl-sn-glycerol 3-phosphate in the cytosol. Acyl-phosphate:glycerol-3-phosphate acyltransferase (C18:1) (EC 2.3.1.15), encoded by G_PA14_07580 [DCC84_30960].
- Cis-octadec-11-enoyl-[acyl-carrier protein] (n-C18:1) + 1-octadec-11-enoyl-sn-glycerol 3-phosphate → Acyl carrier protein + 1,2-dioctadec-11-enoyl-sn-glycerol 3-phosphate in the cytosol. 1-octadec-7-enoyl-sn-glycerol 3-phosphate O-acyltransferase (n-C18:1) (EC 2.3.1.51), encoded by G_PA14_00060 [DCC84_00050] or G_PA14_56570 [DCC84_06880].
- H+ + CTP + 1,2-dioctadec-11-enoyl-sn-glycerol 3-phosphate → Diphosphate + CDP-1,2-dioctadec-11-enoylglycerol in the cytosol. CDP-diacylglycerol synthetase (n-C18:1) (EC 2.7.7.41), encoded by G_PA14_17120 [DCC84_06265].
- Glycerol 3-phosphate + CDP-1,2-dioctadec-11-enoylglycerol → H+ + CMP + Phosphatidylglycerophosphate (dioctadec-11-enoyl, n-C18:1) in the cytosol. Phosphatidylglycerol synthase (n-C18:1) (EC 2.7.8.5), encoded by G_PA14_30670 [DCC84_13330].
- H2O + Phosphatidylglycerophosphate (dioctadec-11-enoyl, n-C18:1) → Phosphate + Phosphatidylglycerol (dioctadec-11-enoyl, n-C18:1) in the cytosol. Phosphatidylglycerol phosphate phosphatase (n-C18:1) (EC 3.1.3.27), encoded by G_PA14_11470 [PA14_11470].
- L-Serine + CDP-1,2-dioctadec-11-enoylglycerol → H+ + CMP + Phosphatidylserine (dioctadec-11-enoyl, n-C18:1) in the cytosol. Phosphatidylserine syntase (n-C18:1) (EC 2.7.8.8), encoded by G_PA14_62120 [DCC84_04290].
- H+ + Phosphatidylserine (dioctadec-11-enoyl, n-C18:1) → Phosphatidylethanolamine (dioctadec-11-enoyl, n-C18:1) + CO2 in the cytosol. Phosphatidylserine decarboxylase (n-C18:1) (EC 4.1.1.65), encoded by G_PA14_65500 [DCC84_02670].
- H2O + 1,2-dioctadec-11-enoyl-sn-glycerol 3-phosphate → Phosphate + 1,2-Diacyl-sn-glycerol (dioctadec-11-enoyl, n-C18:1) in the cytosol. Phosphatidate phosphatase (n-C18:1), no gene assigned.
- ATP + 1,2-Diacyl-sn-glycerol (dioctadec-11-enoyl, n-C18:1) → ADP + H+ + 1,2-dioctadec-11-enoyl-sn-glycerol 3-phosphate in the cytosol. Diacylglycerol kinase (n-C18:1) (EC 2.7.1.107), encoded by G_PA14_17675 [DCC84_27455].
- ATP + 1,2-Diacyl-sn-glycerol (didodecanoyl, n-C12:0) → ADP + H+ + 1,2-didodecanoyl-sn-glycerol 3-phosphate in the cytosol. Diacylglycerol kinase (n-C12:0) (EC 2.7.1.107), encoded by G_PA14_17675 [DCC84_27455].
- ATP + 1,2-Diacyl-sn-glycerol (ditetradecanoyl, n-C14:0) → ADP + H+ + 1,2-ditetradecanoyl-sn-glycerol 3-phosphate in the cytosol. Diacylglycerol kinase (n-C14:0) (EC 2.7.1.107), encoded by G_PA14_17675 [DCC84_27455].
- ATP + 1,2-Diacyl-sn-glycerol (ditetradec-7-enoyl, n-C14:1) → ADP + H+ + 1,2-ditetradec-7-enoyl-sn-glycerol 3-phosphate in the cytosol. Diacylglycerol kinase (n-C14:1) (EC 2.7.1.107), encoded by G_PA14_17675 [DCC84_27455].
- ATP + 1,2-Diacyl-sn-glycerol (dihexadecanoyl, n-C16:0) → ADP + H+ + 1,2-dihexadecanoyl-sn-glycerol 3-phosphate in the cytosol. Diacylglycerol kinase (n-C16:0) (EC 2.7.1.107), encoded by G_PA14_17675 [DCC84_27455].
- ATP + 1,2-Diacyl-sn-glycerol (dioctadecanoyl, n-C18:0) → ADP + H+ + 1,2-dioctadecanoyl-sn-glycerol 3-phosphate in the cytosol. Diacylglycerol kinase (n-C18:0) (EC 2.7.1.107), encoded by G_PA14_17675 [DCC84_27455].
- H2O + Sn-Glycero-3-phosphocholine → H+ + Glycerol 3-phosphate + Choline in the cytosol. Glycerophosphodiester phosphodiesterase (Glycerophosphocholine) (EC 3.1.4.2, 3.1.4.46), encoded by G_PA14_25400 [DCC84_08825] or G_PA14_34250 [DCC84_26220].
- Dodecanoyl-ACP (n-C12:0ACP) + Glycerol 3-phosphate → Acyl carrier protein + 1-dodecanoyl-sn-glycerol 3-phosphate in the cytosol. Glycerol-3-phosphate acyltransferase (C12:0) (EC 2.3.1.15), encoded by G_PA14_16860 [DCC84_06165].
- Myristoyl-ACP (n-C14:0ACP) + Glycerol 3-phosphate → Acyl carrier protein + 1-tetradecanoyl-sn-glycerol 3-phosphate in the cytosol. Glycerol-3-phosphate acyltransferase (C14:0) (EC 2.3.1.15), encoded by G_PA14_16860 [DCC84_06165].
- Cis-tetradec-7-enoyl-[acyl-carrier protein] (n-C14:1) + Glycerol 3-phosphate → Acyl carrier protein + 1-tetradec-7-enoyl-sn-glycerol 3-phosphate in the cytosol. Glycerol-3-phosphate acyltransferase (C14:1) (EC 2.3.1.15), encoded by G_PA14_16860 [DCC84_06165].
- Palmitoyl-ACP (n-C16:0ACP) + Glycerol 3-phosphate → Acyl carrier protein + 1-hexadecanoyl-sn-glycerol 3-phosphate in the cytosol. Glycerol-3-phosphate acyltransferase (C16:0) (EC 2.3.1.15), encoded by G_PA14_16860 [DCC84_06165].
- Cis-hexadec-9-enoyl-[acyl-carrier protein] (n-C16:1) + Glycerol 3-phosphate → Acyl carrier protein + 1-hexadec-9-enoyl-sn-glycerol 3-phosphate in the cytosol. Glycerol-3-phosphate acyltransferase (C16:1) (EC 2.3.1.15), encoded by G_PA14_16860 [DCC84_06165].
- Octadecanoyl-ACP (n-C18:0ACP) + Glycerol 3-phosphate → Acyl carrier protein + 1-octadecanoyl-sn-glycerol 3-phosphate in the cytosol. Glycerol-3-phosphate acyltransferase (C18:0) (EC 2.3.1.15), encoded by G_PA14_16860 [DCC84_06165].
- Cis-octadec-11-enoyl-[acyl-carrier protein] (n-C18:1) + Glycerol 3-phosphate → Acyl carrier protein + 1-octadec-11-enoyl-sn-glycerol 3-phosphate in the cytosol. Glycerol-3-phosphate acyltransferase (C18:1) (EC 2.3.1.15), encoded by G_PA14_16860 [DCC84_06165].
- H2O + Glycerophosphoserine → H+ + L-Serine + Glycerol 3-phosphate in the cytosol. Glycerophosphodiester phosphodiesterase (Glycerophosphoserine) (EC 3.1.4.46), encoded by G_PA14_25400 [DCC84_08825] or G_PA14_34250 [DCC84_26220].
- H2O + Glycerophosphoglycerol → H+ + Glycerol + Glycerol 3-phosphate in the cytosol. Glycerophosphodiester phosphodiesterase (Glycerophosphoglycerol) (EC 3.1.4.46), encoded by G_PA14_25400 [DCC84_08825] or G_PA14_34250 [DCC84_26220].
- H2O + Sn-Glycero-3-phospho-1-inositol → H+ + Myo-Inositol + Glycerol 3-phosphate in the cytosol. Glycerophosphodiester phosphodiesterase (Glycerophosphoinositol) (EC 3.1.4.44, 3.1.4.46), encoded by G_PA14_25400 [DCC84_08825] or G_PA14_34250 [DCC84_26220].
- H2O + 1-dodecanoyl-sn-glycerol 3-phosphate → H+ + Dodecanoate (n-C12:0) + Glycerol 3-phosphate in the periplasm. Lysophospholipase L1 (2-acylglycerophosphotidate, n-C12:0) (periplasm) (EC 3.1.1.5, 3.1.2.-), encoded by G_PA14_27160 [DCC84_09420].
- H2O + 1-tetradecanoyl-sn-glycerol 3-phosphate → H+ + Tetradecanoate (n-C14:0) + Glycerol 3-phosphate in the periplasm. Lysophospholipase L1 (2-acylglycerophosphotidate, n-C14:0) (periplasm) (EC 3.1.1.5, 3.1.2.-), encoded by G_PA14_27160 [DCC84_09420].
- H2O + 1-tetradec-7-enoyl-sn-glycerol 3-phosphate → H+ + Tetradecenoate (n-C14:1) + Glycerol 3-phosphate in the periplasm. Lysophospholipase L1 (2-acylglycerophosphotidate, n-C14:1) (periplasm) (EC 3.1.1.5, 3.1.2.-), encoded by G_PA14_27160 [DCC84_09420].
- H2O + 1-hexadecanoyl-sn-glycerol 3-phosphate → H+ + Hexadecanoate (n-C16:0) + Glycerol 3-phosphate in the periplasm. Lysophospholipase L1 (2-acylglycerophosphotidate, n-C16:0) (periplasm) (EC 3.1.1.5, 3.1.2.-), encoded by G_PA14_27160 [DCC84_09420].
- H2O + 1-hexadec-9-enoyl-sn-glycerol 3-phosphate → H+ + Hexadecenoate (n-C16:1) + Glycerol 3-phosphate in the periplasm. Lysophospholipase L1 (2-acylglycerophosphotidate, n-C16:1) (periplasm) (EC 3.1.1.5, 3.1.2.-), encoded by G_PA14_27160 [DCC84_09420].
- H2O + 1-octadecanoyl-sn-glycerol 3-phosphate → H+ + Octadecanoate (n-C18:0) + Glycerol 3-phosphate in the periplasm. Lysophospholipase L1 (2-acylglycerophosphotidate, n-C18:0) (periplasm) (EC 3.1.1.5, 3.1.2.-), encoded by G_PA14_27160 [DCC84_09420].
- H2O + 1-octadec-11-enoyl-sn-glycerol 3-phosphate → H+ + Octadecenoate (n-C18:1) + Glycerol 3-phosphate in the periplasm. Lysophospholipase L1 (2-acylglycerophosphotidate, n-C18:1) (periplasm) (EC 3.1.1.5, 3.1.2.-), encoded by G_PA14_27160 [DCC84_09420].
- H2O + 1-Acyl-sn-glycero-3-phosphoglycerol (n-C12:0) → H+ + Dodecanoate (n-C12:0) + Glycerophosphoglycerol in the periplasm. Lysophospholipase L1 (2-acylglycerophosphoglycerol, n-C12:0) (periplasm) (EC 3.1.1.5, 3.1.2.-), encoded by G_PA14_27160 [DCC84_09420].
- H2O + 2-Acyl-sn-glycero-3-phosphoethanolamine (n-C16:0) → H+ + Hexadecanoate (n-C16:0) + Sn-Glycero-3-phosphoethanolamine in the cytosol. Lysophospholipase L2 (2-acylglycerophosphoethanolamine, n-C16:0) (EC 3.1.1.5), encoded by G_PA14_21320 [DCC84_26505].
- H2O + Sn-Glycero-3-phosphoethanolamine → H+ + Glycerol 3-phosphate + Ethanolamine in the cytosol. Glycerophosphodiester phosphodiesterase (Glycerophosphoethanolamine) (EC 3.1.4.2, 3.1.4.46), encoded by G_PA14_25400 [DCC84_08825].
- H2O + 2-Acyl-sn-glycero-3-phosphoethanolamine (n-C18:0) → H+ + Octadecanoate (n-C18:0) + Sn-Glycero-3-phosphoethanolamine in the cytosol. Lysophospholipase L2 (2-acylglycerophosphoethanolamine, n-C18:0) (EC 3.1.1.5), encoded by G_PA14_21320 [DCC84_26505].
- H2O + Phosphatidylglycerophosphate (didodecanoyl, n-C12:0) → Phosphate + Phosphatidylglycerol (didodecanoyl, n-C12:0) in the periplasm. Phosphatidylglycerol phosphate phosphatase (periplasm, n-C14:0) (EC 3.1.3.27), encoded by G_PA14_11470 [PA14_11470].
- 2 Phosphatidylglycerol (didodecanoyl, n-C12:0) ⇌ Cardiolipin (tetradodecanoyl, n-C12:0) + Glycerol in the periplasm. Cardiolipin synthase (periplasmic, n-C12:0) (EC 2.7.8.-), encoded by G_PA14_71220 [DCC84_33640] or G_PA14_70110 [DCC84_32990].
- H2O + Cardiolipin (tetradodecanoyl, n-C12:0) → H+ + 1,2-didodecanoyl-sn-glycerol 3-phosphate + Phosphatidylglycerol (didodecanoyl, n-C12:0) in the periplasm. Cardiolipin hydrolase (periplasm, n-C12:0), no gene assigned.
- 2 Phosphatidylglycerol (ditetradecanoyl, n-C14:0) ⇌ Cardiolipin (tetratetradecanoyl, n-C14:0) + Glycerol in the periplasm. Cardiolipin synthase (periplasmic, n-C14:0) (EC 2.7.8.-), encoded by G_PA14_71220 [DCC84_33640] or G_PA14_70110 [DCC84_32990].
- H2O + Cardiolipin (tetratetradecanoyl, n-C14:0) → H+ + 1,2-ditetradecanoyl-sn-glycerol 3-phosphate + Phosphatidylglycerol (ditetradecanoyl, n-C14:0) in the periplasm. Cardiolipin hydrolase (periplasm, n-C14:0), no gene assigned.
- 2 Phosphatidylglycerol (ditetradec-7-enoyl, n-C14:1) ⇌ Cardiolipin (tetratetradec-7-enoyl, n-C14:1) + Glycerol in the periplasm. Cardiolipin synthase (periplasmic, n-C14:1) (EC 2.7.8.-), encoded by G_PA14_71220 [DCC84_33640] or G_PA14_70110 [DCC84_32990].
- H2O + Cardiolipin (tetratetradec-7-enoyl, n-C14:1) → H+ + 1,2-ditetradec-7-enoyl-sn-glycerol 3-phosphate + Phosphatidylglycerol (ditetradec-7-enoyl, n-C14:1) in the periplasm. Cardiolipin hydrolase (periplasm, n-C14:1), no gene assigned.
- 2 Phosphatidylglycerol (dihexadecanoyl, n-C16:0) ⇌ Cardiolipin (tetrahexadecanoyl, n-C16:0) + Glycerol in the periplasm. Cardiolipin synthase (periplasmic, n-C16:0) (EC 2.7.8.-), encoded by G_PA14_71220 [DCC84_33640] or G_PA14_70110 [DCC84_32990].
- H2O + Cardiolipin (tetrahexadecanoyl, n-C16:0) → H+ + Phosphatidylglycerol (dihexadecanoyl, n-C16:0) + 1,2-dihexadecanoyl-sn-glycerol 3-phosphate in the periplasm. Cardiolipin hydrolase (periplasm, n-C16:0), no gene assigned.
- H2O + Phosphatidylglycerol (dihexadecanoyl, n-C16:0) → H+ + Hexadecanoate (n-C16:0) + 1-Acyl-sn-glycero-3-phosphoglycerol (n-C16:0) in the periplasm. Phospholipase A2 (phosphatidylglycerol, n-C16:0) (periplasm), no gene assigned.
- H2O + 1-Acyl-sn-glycero-3-phosphoglycerol (n-C16:0) → H+ + Hexadecanoate (n-C16:0) + Glycerophosphoglycerol in the periplasm. Lysophospholipase L1 (2-acylglycerophosphoglycerol, n-C16:0) (periplasm) (EC 3.1.1.5, 3.1.2.-), encoded by G_PA14_27160 [DCC84_09420].
- 2 Phosphatidylglycerol (dihexadec-9-enoyl, n-C16:1) ⇌ Cardiolipin (tetrahexadec-9-enoyl, n-C16:1) + Glycerol in the periplasm. Cardiolipin synthase (periplasmic, n-C16:1) (EC 2.7.8.-), encoded by G_PA14_71220 [DCC84_33640] or G_PA14_70110 [DCC84_32990].
- H2O + Cardiolipin (tetrahexadec-9-enoyl, n-C16:1) → H+ + 1,2-dihexadec-9-enoyl-sn-glycerol 3-phosphate + Phosphatidylglycerol (dihexadec-9-enoyl, n-C16:1) in the periplasm. Cardiolipin hydrolase (periplasm, n-C16:1), no gene assigned.
- 2 Phosphatidylglycerol (dioctadecanoyl, n-C18:0) ⇌ Cardiolipin (tetraoctadecanoyl, n-C18:0) + Glycerol in the periplasm. Cardiolipin synthase (periplasmic, n-C18:0) (EC 2.7.8.-), encoded by G_PA14_71220 [DCC84_33640] or G_PA14_70110 [DCC84_32990].
- H2O + Cardiolipin (tetraoctadecanoyl, n-C18:0) → H+ + 1,2-dioctadecanoyl-sn-glycerol 3-phosphate + Phosphatidylglycerol (dioctadecanoyl, n-C18:0) in the periplasm. Cardiolipin hydrolase (periplasm, n-C18:0), no gene assigned.
- 2 Phosphatidylglycerol (dioctadec-11-enoyl, n-C18:1) ⇌ Cardiolipin (tetraoctadec-11-enoyl, n-C18:1) + Glycerol in the periplasm. Cardiolipin synthase (periplasmic, n-C18:1) (EC 2.7.8.-), encoded by G_PA14_71220 [DCC84_33640] or G_PA14_70110 [DCC84_32990].
- H2O + Cardiolipin (tetraoctadec-11-enoyl, n-C18:1) → H+ + 1,2-dioctadec-11-enoyl-sn-glycerol 3-phosphate + Phosphatidylglycerol (dioctadec-11-enoyl, n-C18:1) in the periplasm. Cardiolipin hydrolase (periplasm, n-C18:1), no gene assigned.
- H2O + Phosphatidylglycerophosphate (ditetradecanoyl, n-C14:0) → Phosphate + Phosphatidylglycerol (ditetradecanoyl, n-C14:0) in the periplasm. Phosphatidylglycerol phosphate phosphatase (periplasm, n-C14:0) (EC 3.1.3.27), encoded by G_PA14_11470 [PA14_11470].
- H2O + Phosphatidylglycerophosphate (ditetradec-7-enoyl, n-C14:1) → Phosphate + Phosphatidylglycerol (ditetradec-7-enoyl, n-C14:1) in the periplasm. Phosphatidylglycerol phosphate phosphatase (periplasm, n-C14:1) (EC 3.1.3.27), encoded by G_PA14_11470 [PA14_11470].
- H2O + Phosphatidylglycerophosphate (dihexadecanoyl, n-C16:0) → Phosphate + Phosphatidylglycerol (dihexadecanoyl, n-C16:0) in the periplasm. Phosphatidylglycerol phosphate phosphatase (periplasm, n-C16:0) (EC 3.1.3.27), encoded by G_PA14_11470 [PA14_11470].
- H2O + Phosphatidylglycerophosphate (dihexadec-9-enoyl, n-C16:1) → Phosphate + Phosphatidylglycerol (dihexadec-9-enoyl, n-C16:1) in the periplasm. Phosphatidylglycerol phosphate phosphatase (periplasm, n-C16:1) (EC 3.1.3.27), encoded by G_PA14_11470 [PA14_11470].
- H2O + Phosphatidylglycerophosphate (dioctadecanoyl, n-C18:0) → Phosphate + Phosphatidylglycerol (dioctadecanoyl, n-C18:0) in the periplasm. Phosphatidylglycerol phosphate phosphatase (periplasm, n-C18:0) (EC 3.1.3.27), encoded by G_PA14_11470 [PA14_11470].
- H2O + Phosphatidylglycerophosphate (dioctadec-11-enoyl, n-C18:1) → Phosphate + Phosphatidylglycerol (dioctadec-11-enoyl, n-C18:1) in the periplasm. Phosphatidylglycerol phosphate phosphatase (periplasm, n-C18:1) (EC 3.1.3.27), encoded by G_PA14_11470 [PA14_11470].
- H2O + Phosphatidylethanolamine (dihexadecanoyl, n-C16:0) → H+ + Hexadecanoate (n-C16:0) + 1-Acyl-sn-glycero-3-phosphoethanolamine (n-C16:0) in the periplasm. Phospholipase A2 (phosphatidylethanolamine, n-C16:0) (periplasm), no gene assigned.
- H2O + 1-Acyl-sn-glycero-3-phosphoethanolamine (n-C16:0) → H+ + Hexadecanoate (n-C16:0) + Sn-Glycero-3-phosphoethanolamine in the periplasm. Lysophospholipase L1 (2-acylglycerophosphoethanolamine, n-C16:0) (periplasm) (EC 3.1.1.5, 3.1.2.-), encoded by G_PA14_27160 [DCC84_09420].
- H2O + Phosphatidylethanolamine (dioctadecanoyl, n-C18:0) → H+ + Octadecanoate (n-C18:0) + 1-Acyl-sn-glycero-3-phosphoethanolamine (n-C18:0) in the periplasm. Phospholipase A2 (phosphatidylethanolamine, n-C18:0) (periplasm), no gene assigned.
- H2O + 1-Acyl-sn-glycero-3-phosphoethanolamine (n-C18:0) → H+ + Octadecanoate (n-C18:0) + Sn-Glycero-3-phosphoethanolamine in the periplasm. Lysophospholipase L1 (2-acylglycerophosphoethanolamine, n-C18:0) (periplasm) (EC 3.1.1.5, 3.1.2.-), encoded by G_PA14_27160 [DCC84_09420].
- H+ + Nicotinamide adenine dinucleotide - reduced + Dihydroxyacetone phosphate → Nicotinamide adenine dinucleotide + Glycerol 3-phosphate in the cytosol. sn-Glycerol-3-phosphate:NAD+ 2-oxidoreductase (EC 1.1.1.94), encoded by G_PA14_43640 [DCC84_24260].
- H2O + Phosphatidylethanolamine (didodecanoyl, n-C12:0) → H+ + Dodecanoate (n-C12:0) + 1-Acyl-sn-glycero-3-phosphoethanolamine (n-C12:0) in the periplasm. Phospholipase A2 (phosphatidylethanolamine, n-C12:0) (periplasm), no gene assigned.
- H2O + 1-Acyl-sn-glycero-3-phosphoethanolamine (n-C12:0) → H+ + Dodecanoate (n-C12:0) + Sn-Glycero-3-phosphoethanolamine in the periplasm. Lysophospholipase L1 (2-acylglycerophosphoethanolamine, n-C12:0) (periplasm) (EC 3.1.1.5, 3.1.2.-), encoded by G_PA14_27160 [DCC84_09420].
- H2O + Phosphatidylethanolamine (dihexadec-9enoyl, n-C16:1) → H+ + Hexadecenoate (n-C16:1) + 1-Acyl-sn-glycero-3-phosphoethanolamine (n-C16:1) in the periplasm. Phospholipase A2 (phosphatidylethanolamine, n-C16:1) (periplasm), no gene assigned.
- H2O + 1-Acyl-sn-glycero-3-phosphoethanolamine (n-C16:1) → H+ + Hexadecenoate (n-C16:1) + Sn-Glycero-3-phosphoethanolamine in the periplasm. Lysophospholipase L1 (2-acylglycerophosphoethanolamine, n-C16:1) (periplasm) (EC 3.1.1.5, 3.1.2.-), encoded by G_PA14_27160 [DCC84_09420].

Genes: G_PA14_25670, G_PA14_25640, G_PA14_00060, G_PA14_56570, G_PA14_07580, G_PA14_71220, G_PA14_70110, G_PA14_17675, G_PA14_17120, G_PA14_16860, G_PA14_25400, G_PA14_34250, G_PA14_27160, G_PA14_21320, G_PA14_11470, G_PA14_30670, G_PA14_65500, G_PA14_62120, G_PA14_43640